Inositol phosphate metabolism in Synechococcus sp. (strain ATCC 27264 / PCC 7002 / PR-6)
Subsystem of Path2Models BMID000000140834, a genome-scale metabolic model of Synechococcus sp. (strain ATCC 27264 / PCC 7002 / PR-6). It holds 4 reactions and 3 genes.
The model assigns no subsystems; reactions are grouped by the KEGG pathway of their KEGG reaction, so a group may be only a fragment of its pathway. Arrows are two-way because the pipeline did not curate directions.

1. D-glyceraldehyde-3-phosphate aldose-ketose-isomerase (MNXR5115_i), EC 5.3.1.1
   glycerone phosphate <=> D-glyceraldehyde 3-phosphate  (intracellular)
   Genes: SYNPCC7002_A0595

2. 1D-myo-Inositol 3-phosphate phosphohydrolase (MNXR3546_i), EC 3.1.3.25
   H2O + 1D-myo-inositol 3-phosphate(2-) <=> myo-inositol + phosphate  (intracellular)
   Genes: SYNPCC7002_A0623 or SYNPCC7002_A0706

3. 1D-myo-Inositol 4-phosphate phosphohydrolase (MNXR3547_i), EC 3.1.3.25
   H2O + 1D-myo-inositol 4-phosphate(2-) <=> myo-inositol + phosphate  (intracellular)
   Genes: SYNPCC7002_A0623 or SYNPCC7002_A0706

4. 1D-myo-Inositol 1-phosphate phosphohydrolase (MNXR3542_i), EC 3.1.3.25
   H2O + 1D-myo-inositol 1-phosphate(2-) <=> myo-inositol + phosphate  (intracellular)
   Genes: SYNPCC7002_A0623 or SYNPCC7002_A0706

Genes: SYNPCC7002_A0595, SYNPCC7002_A0623, SYNPCC7002_A0706